# Nitrogen cycle - Virgibacillus sp. SK37
KEGG pathway vir01310
Organism: Virgibacillus sp. SK37 (Prokaryotes > Bacteria > Bacilli > Virgibacillus)
Projected from a reference pathway through KEGG orthologs, so not all of it need apply to this organism.
Class: Pathway map

[Denitrification, nitrate => nitrogen (module M00529, partly present)]
1. Nitrate => Nitrite. Nitrite + Acceptor + H2O <=> Nitrate + Reduced acceptor (R00798, EC 1.7.99.-). Catalysed by nitrate reductase / nitrite oxidoreductase, alpha subunit: X953_11240; nitrate reductase / nitrite oxidoreductase, beta subunit: X953_11245; assimilatory nitrate reductase catalytic subunit: X953_02010; nitrate reductase gamma subunit: X953_11255.
2. Nitrite => Nitric oxide. Nitric oxide + H2O + Ferricytochrome c <=> Nitrite + Ferrocytochrome c + H+ (R00783, EC 1.7.2.1). Catalysed by nitrite reductase (NO-forming): X953_14020. Alternatively: Nitric oxide + H2O + Oxidized azurin <=> Nitrite + Reduced azurin + H+ (R00785, EC 1.7.2.1). Catalysed by nitrite reductase (NO-forming): X953_14020.
3. Nitric oxide => Nitrous oxide. Reaction R00294. No gene is listed for this step.
4. Nitrous oxide => Nitrogen. Reaction R02804. No gene is listed for this step.

[Further reactions]
  Nitrate => Nitrite. Nitrate + Hydroquinone <=> Nitrite + Quinone + H2O (R09497, EC 1.7.5.1). Catalysed by nitrate reductase / nitrite oxidoreductase, alpha subunit: X953_11240; nitrate reductase / nitrite oxidoreductase, beta subunit: X953_11245; nitrate reductase gamma subunit: X953_11255.
